One subsystem of AGORA 1.03 Lachnospira multipara ATCC 19207, a genome-scale metabolic model of Lachnospira multipara ATCC 19207: 11 reactions and 11 genes.

reaction | equation | compartment | EC | gene rule | PMID
3-deoxy-D-arabino-heptulosonate 7-phosphate synthetase | D-Erythrose 4-phosphate + H2O + Phosphoenolpyruvate => 2-Dehydro-3-deoxy-D-arabino-heptonate 7-phosphate + phosphate | cytosol | 2.5.1.54 | g.209041.CDS.598 and unknown genes | -
3-dehydroquinate synthase | 2-Dehydro-3-deoxy-D-arabino-heptonate 7-phosphate => 3-Dehydroquinate + phosphate | cytosol | 4.2.3.4 | g.209041.CDS.552 | -
3-dehydroquinate dehydratase, irreversible | 3-Dehydroquinate => 3-Dehydroshikimate + H2O | cytosol | 4.2.1.10 | g.209041.CDS.296 | -
shikimate dehydrogenase | 3-Dehydroshikimate + H+ + NADPH <=> NADP+ + Shikimate | cytosol | 1.1.1.25, 1.1.1.282 | g.209041.CDS.67 | -
shikimate kinase | ATP + Shikimate => ADP + H+ + Shikimate 5-phosphate | cytosol | 2.7.1.71 | g.209041.CDS.1837 | -
3-phosphoshikimate 1-carboxyvinyltransferase | Phosphoenolpyruvate + Shikimate 5-phosphate <=> 5-O-(1-Carboxyvinyl)-3-phosphoshikimate + phosphate | cytosol | 2.5.1.19 | g.209041.CDS.2241 | -
chorismate synthase | 5-O-(1-Carboxyvinyl)-3-phosphoshikimate => chorismate + phosphate | cytosol | 4.2.3.5 | g.209041.CDS.1170 | -
4-hydroxy-2-oxopentanoate aldolase | 4-Hydroxy-2-oxopentanoate => acetaldehyde + pyruvate | cytosol | 4.1.2, 4.1.2.n4, 4.1.3.39 | g.209041.CDS.1886 or g.209041.CDS.1886 | -
L-arogenate:2-oxoglutarate aminotransferase | L-Arogenate + Oxaloacetate <=> L-aspartate(1-) + Prephenate | cytosol | - | g.209041.CDS.1014 | -
prephenate dehydratase | H+ + Prephenate => CO2 + H2O + keto-phenylpyruvate | cytosol | 4.2.1.51, 4.2.1.91 | g.209041.CDS.1640 | -
Phenylalanine Transaminase | 2-Oxoglutarate + L-phenylalanine <=> L-glutamate(1-) + keto-phenylpyruvate | cytosol | 2.6.1.1, 2.6.1.5, 2.6.1.57 | g.209041.CDS.1014 or (g.209041.CDS.1597 and unknown gene) | -

Subsystem: Phenylalanine metabolism